Glycerolipid metabolism in an organism or community that the file does not name
Subsystem of target_model_Cluster30_nrps (kaist-sbml/gem), a genome-scale metabolic model of an organism or community that the file does not name. It holds 5 reactions and 12 genes.

1. Digalactosyl-diacylglycerol galactohydrolase
   H2O + Digalactosyl-diacylglycerol <=> 1,2-Diacyl-3-beta-D-galactosyl-sn-glycerol + D-Galactose  (cytoplasm)
   Genes: SAP1_RS07870 or SAP1_RS08725 or SAP1_RS05935 or SAP1_RS37435

2. triacylglycerol acylhydrolase
   a triacylglycerol + H2O <=> Fatty + H+ + 1,2-diacyl-sn-glycerol  (cytoplasm)
   Genes: SAP1_RS17960 or SAP1_RS36510 or SAP1_RS33805 or SAP1_RS30210

3. ATP:1,2-diacylglycerol 3-phosphotransferase
   ADP + H+ + Phosphatidate <=> 1,2-diacyl-sn-glycerol + ATP  (cytoplasm)
   Genes: SAP1_RS11940 or SAP1_RS15710

4. 1,2-diacyl-sn-glycerol acylhydrolase
   Fatty + 1-Acylglycerol <=> H2O + 1,2-diacyl-sn-glycerol  (cytoplasm)
   Genes: SAP1_RS17960 or SAP1_RS36510 or SAP1_RS33805 or SAP1_RS30210

5. 1,2-diacyl-sn-glycerol 3-phosphate phosphohydrolase
   Phosphate + 1,2-diacyl-sn-glycerol <=> H2O + Phosphatidate  (cytoplasm)
   Genes: SAP1_RS09945 or SAP1_RS38560

Genes: SAP1_RS07870, SAP1_RS08725, SAP1_RS05935, SAP1_RS37435, SAP1_RS11940, SAP1_RS15710, SAP1_RS17960, SAP1_RS36510, SAP1_RS33805, SAP1_RS30210, SAP1_RS09945, SAP1_RS38560